Polycyclic aromatic hydrocarbon degradation in Vibrio harveyi (strain ATCC BAA-1116 / BB120)
Subsystem of Path2Models BMID000000141415, a genome-scale metabolic model of Vibrio harveyi (strain ATCC BAA-1116 / BB120). It holds 1 reaction and 2 genes.
The model assigns no subsystems; reactions are grouped by the KEGG pathway of their KEGG reaction, so a group may be only a fragment of its pathway. Arrows are two-way because the pipeline did not curate directions.

- 2 H(+) + 3-carboxy-cis,cis-muconate(3-) <=> 3,4-dihydroxybenzoate + dioxygen in the intracellular. Protocatechuate:oxygen 3,4-oxidoreductase (decyclizing) (EC 1.13.11.3), encoded by VIBHAR_05532 or MetaCyc_GJCH_4518_MONOMER.

Genes: VIBHAR_05532, MetaCyc_GJCH_4518_MONOMER